A KEGG organism pathway
Organism: Cereibacter sphaeroides ATCC 17025 (Prokaryotes > Bacteria > Alphaproteobacteria > Cereibacter)
Derived from the reference map by orthology, which does not show that the pathway is active here.

## Reaction sequence 1 (genes listed for only part of it)
1) UDP-N-acetyl-alpha-D-glucosamine => UDP-3-O-(3-hydroxytetradecanoyl)-N-acetylglucosamine. (3R)-3-Hydroxytetradecanoyl-[acyl-carrier protein] + UDP-N-acetyl-alpha-D-glucosamine <=> Acyl-carrier protein + UDP-3-O-(3-hydroxytetradecanoyl)-N-acetylglucosamine (R04567, EC 2.3.1.129). Catalysed by UDP-N-acetylglucosamine acyltransferase: Rsph17025_2143.
2) UDP-3-O-(3-hydroxytetradecanoyl)-N-acetylglucosamine => UDP-3-O-(3-hydroxytetradecanoyl)-D-glucosamine. UDP-3-O-(3-hydroxytetradecanoyl)-N-acetylglucosamine + H2O <=> UDP-3-O-(3-hydroxytetradecanoyl)-D-glucosamine + Acetate (R04587, EC 3.5.1.108). Catalysed by UDP-3-O-[3-hydroxymyristoyl] N-acetylglucosamine deacetylase: Rsph17025_0701.
3) UDP-3-O-(3-hydroxytetradecanoyl)-D-glucosamine => UDP-2,3-bis(3-hydroxytetradecanoyl)glucosamine. UDP-3-O-(3-hydroxytetradecanoyl)-D-glucosamine + (3R)-3-Hydroxytetradecanoyl-[acyl-carrier protein] <=> UDP-2,3-bis(3-hydroxytetradecanoyl)glucosamine + Acyl-carrier protein (R04550, EC 2.3.1.191). Catalysed by UDP-3-O-[3-hydroxymyristoyl] glucosamine N-acyltransferase: Rsph17025_1036.
4) UDP-2,3-bis(3-hydroxytetradecanoyl)glucosamine => Lipid X. UDP-2,3-bis(3-hydroxytetradecanoyl)glucosamine + H2O <=> UMP + Lipid X (R04549, EC 3.6.1.54). Catalysed by UDP-2,3-diacylglucosamine hydrolase: Rsph17025_2142.
5) UDP-2,3-bis(3-hydroxytetradecanoyl)glucosamine + Lipid X => Lipid A disaccharide. UDP-2,3-bis(3-hydroxytetradecanoyl)glucosamine + Lipid X <=> UDP + Lipid A disaccharide (R04606, EC 2.4.1.182). Catalysed by lipid-A-disaccharide synthase: Rsph17025_2141.
6) Lipid A disaccharide => 2,3,2'3'-Tetrakis(3-hydroxytetradecanoyl)-D-glucosaminyl-1,6-beta-D-glucosamine 1,4'-bisphosphate. ATP + Lipid A disaccharide <=> ADP + 2,3,2'3'-Tetrakis(3-hydroxytetradecanoyl)-D-glucosaminyl-1,6-beta-D-glucosamine 1,4'-bisphosphate (R04657, EC 2.7.1.130). Catalysed by tetraacyldisaccharide 4'-kinase: Rsph17025_0060.
7) 2,3,2'3'-Tetrakis(3-hydroxytetradecanoyl)-D-glucosaminyl-1,6-beta-D-glucosamine 1,4'-bisphosphate => 3-Deoxy-D-manno-octulosonyl-lipid IV(A). 2,3,2'3'-Tetrakis(3-hydroxytetradecanoyl)-D-glucosaminyl-1,6-beta-D-glucosamine 1,4'-bisphosphate + CMP-3-deoxy-D-manno-octulosonate <=> 3-Deoxy-D-manno-octulosonyl-lipid IV(A) + CMP (R04658, EC 2.4.99.12). Catalysed by 3-deoxy-D-manno-octulosonic-acid transferase: Rsph17025_1376, Rsph17025_0059.
8) 3-Deoxy-D-manno-octulosonyl-lipid IV(A) => KDO2-lipid IVA. 3-Deoxy-D-manno-octulosonyl-lipid IV(A) + CMP-3-deoxy-D-manno-octulosonate <=> KDO2-lipid IVA + CMP (R05074, EC 2.4.99.13). Catalysed by 3-deoxy-D-manno-octulosonic-acid transferase: Rsph17025_1376, Rsph17025_0059.
9) KDO2-lipid IVA => Lauroyl-KDO2-lipid IV(A). Dodecanoyl-[acyl-carrier protein] + KDO2-lipid IVA <=> Lauroyl-KDO2-lipid IV(A) + Acyl-carrier protein (R05146, EC 2.3.1.241). Catalysed by Kdo2-lipid IVA lauroyltransferase/acyltransferase: Rsph17025_2275.
10) Lauroyl-KDO2-lipid IV(A) => KDO2-lipid A. Reaction R05075. No gene is listed for this step.

## Further reactions
D-Arabinose 5-phosphate => 3-Deoxy-D-manno-octulosonate 8-phosphate. 3-Deoxy-D-manno-octulosonate 8-phosphate + Orthophosphate <=> Phosphoenolpyruvate + D-Arabinose 5-phosphate + H2O (R03254, EC 2.5.1.55). Catalysed by 2-dehydro-3-deoxyphosphooctonate aldolase (KDO 8-P synthase): Rsph17025_4240.
3-Deoxy-D-manno-octulosonate => CMP-3-deoxy-D-manno-octulosonate. CTP + 3-Deoxy-D-manno-octulosonate <=> Diphosphate + CMP-3-deoxy-D-manno-octulosonate (R03351, EC 2.7.7.38). Catalysed by 3-deoxy-manno-octulosonate cytidylyltransferase (CMP-KDO synthetase): Rsph17025_2752.
Octadecanoyl-[acyl-carrier protein] + H. pylori KDO2-lipid IVA <=> Stearoyl-KDO2-lipid IVA + Acyl-carrier protein (R12193, EC 2.3.1.-). Catalysed by Kdo2-lipid IVA lauroyltransferase/acyltransferase: Rsph17025_2275.
D-Arabinose 5-phosphate <=> D-Ribulose 5-phosphate (R01530, EC 5.3.1.13). Catalysed by arabinose-5-phosphate isomerase: Rsph17025_2774.
3-Deoxy-D-manno-octulosonyl-lipid IV(A) + CMP-3-deoxy-D-manno-octulosonate <=> Di[3-deoxy-D-manno-octulosonyl]-lipid IV(A) + CMP (R06285, EC 2.4.99.13). Catalysed by 3-deoxy-D-manno-octulosonic-acid transferase: Rsph17025_1376, Rsph17025_0059.

Name of this pathway: Lipopolysaccharide biosynthesis - Cereibacter sphaeroides ATCC 17025
KEGG pathway rsq00540
Class: Metabolism > Glycan biosynthesis and metabolism

Lipopolysaccharide (LPS) is the major component of the outer membrane of Gram-negative bacteria consisting of three domains: a hydrophobic anchor called lipid A, a non-repeating core oligosaccharide (OS) and a repetitive glycan polymer called O-antigen or O-polysaccharide (O-PS). The enzymes for the biosynthesis of lipid A are well conserved among Gram-negative bacterial species. The core OS connecting lipid A with O-antigen is divided into inner and outer parts. Five core types, K-12 and R1-R4, are identified in Escherichia coli, with the common inner part composed of Kdo (ketodeoxyoctulosonic acid) and Hep (heptose) residues and the outer part made of various sugar residues. O-antigen is the most variable part used for serotyping of pathogenic Escherichia coli, where about 170 types are known. All three domains are involved in toxicity, pathogenicity, antimicrobial resistance and other activities.
